Purine metabolism in Bifidobacterium vansinderenii
Subsystem of 1984871.0 (lanl/friendlyNets), a genome-scale metabolic model of Bifidobacterium vansinderenii. It holds 60 reactions and 44 genes.
The model file names no subsystems; reactions are grouped by the subsystem or pathway that their identifiers have in BiGG, VMH, KEGG or MetaCyc, so a group may be only a fragment of its pathway.

1. XTP pyrophosphohydrolase (rxn01962_c0), EC 3.6.1.-, 3.6.1.19, 3.6.1.66
   XTP + H2O -> XMP + PPi + 2 H+  (cytosol)
   Genes: WP_093960239.1

2. Xanthosine-5'-phosphate:L-glutamine amido-ligase (AMP-forming) (rxn00917_c0), EC 6.3.5.2
   H2O + ATP + L-Glutamine + XMP -> PPi + AMP + L-Glutamate + 3 H+ + GMP  (cytosol)
   Genes: WP_093959374.1 or WP_093959374.1

3. Guanosine 5'-monophosphate phosphohydrolase (rxn00913_c0), EC 3.1.3.5
   GMP + H2O -> Guanosine + Phosphate  (cytosol)
   Genes: WP_143248649.1 or WP_093960748.1 or WP_093961464.1

4. guanosine:phosphate alpha-D-ribosyltransferase (rxn01548_c0), EC 2.4.2.1, 2.4.2.15
   Phosphate + Guanosine <-> Guanine + Ribose 1-phosphate  (cytosol)
   Genes: WP_093961362.1

5. GMP:diphosphate 5-phospho-alpha-D-ribosyltransferase (rxn00915_c0), EC 2.4.2.22, 2.4.2.7, 2.4.2.8
   PRPP + Guanine -> PPi + H+ + GMP  (cytosol)
   Genes: WP_093960176.1

6. ATP:GMP phosphotransferase (rxn00239_c0), EC 2.7.4.8
   ATP + H+ + GMP <-> ADP + GDP  (cytosol)
   Genes: WP_093960328.1

7. Deoxyguanosine:orthophosphate ribosyltransferase (rxn01446_c0), EC 2.4.2.1, 2.4.2.4
   Phosphate + Deoxyguanosine <-> Guanine + deoxyribose-1-phosphate  (cytosol)
   Genes: WP_093961362.1

8. Guanosine ribohydrolase (rxn01226_c0), EC 3.2.2.1, 3.2.2.8
   H2O + Guanosine <-> D-Ribose + Guanine  (cytosol)
   Genes: WP_093960566.1 or WP_093961358.1

9. Adenosine ribohydrolase (rxn00927_c0), EC 3.2.2.1, 3.2.2.7, 3.2.2.8
   Adenosine + H2O <-> D-Ribose + Adenine  (cytosol)
   Genes: WP_093960862.1

10. Xanthosine ribohydrolase (rxn01545_c0), EC 3.2.2.1, 3.2.2.8
   Xanthosine + H2O <-> XAN + D-Ribose  (cytosol)
   Genes: WP_093960566.1 or WP_093961358.1

11. Inosine ribohydrolase (rxn01299_c0), EC 3.2.2.1, 3.2.2.2, 3.2.2.8
   H2O + Inosine <-> D-Ribose + HYXN  (cytosol)
   Genes: WP_093960566.1 or WP_093961358.1 or WP_093960862.1

12. IMP:diphosphate phospho-D-ribosyltransferase (rxn00836_c0), EC 2.4.2.8
   PRPP + HYXN -> IMP + PPi + H+  (cytosol)
   Genes: WP_093960176.1

13. IMP:L-aspartate ligase (GDP-forming) (rxn00838_c0), EC 6.3.4.4
   GTP + L-Aspartate + IMP -> Phosphate + GDP + 2 H+ + Adenylosuccinate  (cytosol)
   Genes: WP_143248616.1 or WP_093960554.1

14. N6-(1,2-dicarboxyethyl)AMP AMP-lyase (fumarate-forming) (rxn00800_c0), EC 4.3.2.2
   Adenylosuccinate <-> Fumarate + AMP  (cytosol)
   Genes: WP_093959423.1 or WP_093959423.1

15. 1-(5'-Phosphoribosyl)-5-amino-4-(N-succinocarboxamide)-imidazole AMP-lyase (rxn03136_c0), EC 4.3.2.2
   SAICAR <-> H+ + Fumarate + AICAR  (cytosol)
   Genes: WP_093959423.1

16. 1-(5'-Phosphoribosyl)-5-amino-4-imidazolecarboxamide:pyrophosphate phosphoribosyltransferase (rxn03039_c0), EC 2.4.2.7
   AICAR + PPi + H+ <-> 5-Amino-4-imidazolecarboxyamide + PRPP  (cytosol)
   Genes: WP_093959526.1

17. AMP:diphosphate phospho-D-ribosyltransferase (rxn00139_c0), EC 2.4.2.7, 2.4.2.8
   PRPP + Adenine -> PPi + AMP + H+  (cytosol)
   Genes: WP_093959526.1

18. 5-phosphoribosylamine:diphosphate phospho-alpha-D-ribosyltransferase (glutamate-amidating) (rxn00790_c0), EC 2.4.2.14
   H2O + L-Glutamine + PRPP -> 5-Phosphoribosylamine + PPi + L-Glutamate + H+  (cytosol)
   Genes: WP_093960023.1

19. 5-Phospho-D-ribosylamine:glycine ligase (ADP-forming) (rxn02895_c0), EC 6.3.4.13
   ATP + Glycine + 5-Phosphoribosylamine -> GAR + ADP + Phosphate + H+  (cytosol)
   Genes: WP_093960021.1

20. XMP:pyrophosphate phosphoribosyltransferase (rxn01544_c0), EC 2.4.2.22, 2.4.2.8
   PRPP + XAN -> PPi + H+ + XMP  (cytosol)
   Genes: WP_093959361.1

21. Xanthosine 5'-phosphate phosphohydrolase (rxn01961_c0), EC 3.1.3.5
   H2O + XMP -> Phosphate + Xanthosine  (cytosol)
   Genes: WP_093961464.1 or WP_143248649.1 or WP_093960748.1

22. Xanthosine:orthophosphate ribosyltransferase (rxn01649_c0), EC 2.4.2.-, 2.4.2.1
   Phosphate + Xanthosine <-> XAN + Ribose 1-phosphate  (cytosol)
   Genes: WP_093961362.1

23. inosine:phosphate alpha-D-ribosyltransferase (rxn01358_c0), EC 2.4.2.1, 2.4.2.15
   Phosphate + Inosine <-> Ribose 1-phosphate + HYXN  (cytosol)
   Genes: WP_093961362.1

24. Deoxyinosine:orthophosphate ribosyltransferase (rxn01985_c0), EC 2.4.2.1, 2.4.2.4
   Deoxyinosine + Phosphate <-> HYXN + deoxyribose-1-phosphate  (cytosol)
   Genes: WP_093961362.1

25. Deoxyadenosine:orthophosphate ribosyltransferase (rxn01859_c0), EC 2.4.2.1
   Deoxyadenosine + Phosphate <-> Adenine + deoxyribose-1-phosphate  (cytosol)
   Genes: WP_093961362.1

26. Adenosine:phosphate alpha-D-ribosyltransferase (rxn01138_c0), EC 2.4.2.1
   Phosphate + Adenosine <-> Adenine + Ribose 1-phosphate  (cytosol)
   Genes: WP_093961362.1

27. IMP:NAD+ oxidoreductase (rxn00834_c0), EC 1.1.1.205
   H2O + NAD + IMP <-> NADH + H+ + XMP  (cytosol)
   Genes: WP_093961533.1 or WP_093959842.1

28. 10-Formyltetrahydrofolate:5'-phosphoribosyl-5-amino-4-imidazolecarboxamide formyltransferase (rxn03137_c0), EC 2.1.2.3
   10-Formyltetrahydrofolate + AICAR <-> Tetrahydrofolate + FAICAR  (cytosol)
   Genes: WP_093959530.1

29. IMP 1,2-hydrolase (decyclizing) (rxn00832_c0), EC 2.1.2.3, 3.5.4.10
   H2O + IMP <-> FAICAR  (cytosol)
   Genes: WP_093959530.1

30. Inosine 5'-monophosphate phosphohydrolase (rxn00831_c0), EC 3.1.3.5, 3.1.3.99
   H2O + IMP -> Phosphate + Inosine  (cytosol)
   Genes: WP_143248649.1 or WP_093960748.1 or WP_093961464.1

31. guanosine-3',5'-bis(diphosphate) 3'-diphosphohydrolase (rxn00242_c0), EC 3.1.7.2
   Guanosine 3',5'-bis(diphosphate) + H2O -> GDP + PPi  (cytosol)
   Genes: WP_093961391.1

32. Inosine 5'-triphosphate pyrophosphohydrolase (rxn00514_c0), EC 3.6.1.-, 3.6.1.19, 3.6.1.8
   ITP + H2O -> PPi + 2 H+ + IMP  (cytosol)
   Genes: WP_093960239.1

33. ATP:AMP phosphotransferase (rxn00097_c0), EC 2.7.4.3
   ATP + AMP + H+ <-> 2 ADP  (cytosol)
   Genes: WP_093959602.1

34. 2'-Deoxyguanosine 5'-triphosphate:oxydized-thioredoxin 2'-oxidoreductase (rxn05234_c0), EC 1.17.4.2
   GTP + trdrd -> H2O + dGTP + trdox  (cytosol)
   Genes: WP_093960038.1

35. dGTP:pyruvate 2-O-phosphotransferase (rxn01354_c0), EC 2.7.1.40
   dGTP + Pyruvate <-> dGDP + Phosphoenolpyruvate + H+  (cytosol)
   Genes: WP_093961490.1

36. dATP:pyruvate 2-O-phosphotransferase (rxn00840_c0), EC 2.7.1.40
   Pyruvate + dATP <-> Phosphoenolpyruvate + H+ + dADP  (cytosol)
   Genes: WP_093961490.1

37. ATP:dAMP phosphotransferase (rxn01127_c0), EC 2.7.4.11, 2.7.4.3
   dAMP + ATP + H+ <-> ADP + dADP  (cytosol)
   Genes: WP_093959602.1

38. ATP:(d)GMP phosphotransferase (rxn01509_c0), EC 2.7.4.12, 2.7.4.8
   ATP + H+ + dGMP <-> ADP + dGDP  (cytosol)
   Genes: WP_093960328.1

39. 2'-Deoxyguanosine 5'-triphosphate diphosphohydrolase (rxn01351_c0), EC 3.6.1.-, 3.6.1.19
   H2O + dGTP -> PPi + 2 H+ + dGMP  (cytosol)
   Genes: WP_198947595.1

40. 2'-Deoxyguanosine 5'-monophosphate phosphohydrolase (rxn01445_c0), EC 3.1.3.5
   dGMP + H2O -> Deoxyguanosine + Phosphate  (cytosol)
   Genes: WP_093961464.1 or WP_143248649.1 or WP_093960748.1

41. Adenosine 5'-monophosphate phosphohydrolase (rxn00132_c0), EC 3.1.3.5
   H2O + AMP -> Phosphate + Adenosine  (cytosol)
   Genes: WP_143248649.1 or WP_093960748.1

42. P1,P4-bis(5'-adenosyl)-tetraphosphate adenylohydrolase (rxn00133_c0), EC 3.6.1.17, 3.6.1.61
   AppppA + H2O <-> ATP + AMP + H+  (cytosol)
   Genes: WP_269843588.1

43. ADPribose ribophosphohydrolase (rxn00775_c0), EC 3.6.1.-, 3.6.1.13, 3.6.1.21
   ADPribose + H2O -> AMP + 2 H+ + ribose-5-phosphate  (cytosol)
   Genes: WP_093961165.1

44. 2'-Deoxyadenosine 5'-diphosphate:oxidized-thioredoxin 2'-oxidoreductase (rxn05231_c0), EC 1.17.4.1
   ADP + trdrd -> H2O + dADP + trdox  (cytosol)
   Genes: WP_093960617.1 and WP_233133651.1 and WP_093960618.1

45. GTP:pyruvate 2-O-phosphotransferase (rxn00304_c0), EC 2.7.1.40
   Pyruvate + GTP -> GDP + Phosphoenolpyruvate + H+  (cytosol)
   Genes: WP_093961490.1

46. ATP:GTP 3'-diphosphotransferase (rxn00303_c0), EC 2.7.6.5
   ATP + GTP -> Guanosine 5'-triphosphate,3'-diphosphate + AMP + 2 H+  (cytosol)
   Genes: WP_093961356.1 or WP_093961391.1

47. Urea amidohydrolase (rxn00101_c0), EC 3.5.1.5
   H2O + 2 H+ + Urea -> CO2 + 2 NH3  (cytosol)
   Genes: (WP_093961201.1 and WP_093961202.1) or (WP_093961199.1 and WP_093961200.1 and WP_233133699.1 and WP_093961198.1)

48. 5'-Phosphoribosylformylglycinamide:L-glutamine amido-ligase (ADP-forming) (rxn03084_c0), EC 6.3.5.3
   N-Formyl-GAR + H2O + ATP + L-Glutamine -> ADP + Phosphate + L-Glutamate + H+ + 5'-Phosphoribosylformylglycinamidine  (cytosol)
   Genes: WP_093960029.1 and WP_093960029.1

49. 2-(Formamido)-N1-(5-phosphoribosyl)acetamidine cyclo-ligase (ADP-forming) (rxn02937_c0), EC 6.3.3.1
   5'-Phosphoribosylformylglycinamidine + ATP -> AIR + ADP + Phosphate + H+  (cytosol)
   Genes: WP_093960022.1

50. 5-amino-1-(5-phospho-D-ribosyl)imidazole:carbon-dioxide ligase (ADP-forming) (rxn05114_c0), EC 6.3.4.18
   ATP + H2CO3 + AIR -> ADP + Phosphate + H+ + 5-phosphoribosyl-5-carboxyaminoimidazole  (cytosol)
   Genes: WP_093959958.1

51. 5-carboxyamino-1-(5-phospho-D-ribosyl)imidazole carboxymutase (rxn05115_c0), EC 5.4.99.18
   5-phosphoribosyl-5-carboxyaminoimidazole <-> 5'-Phosphoribosyl-4-carboxy-5-aminoimidazole  (cytosol)
   Genes: WP_093959957.1

52. 1-(5-Phosphoribosyl)-5-amino-4-carboxyimidazole:L-aspartate ligase (ADP-forming) (rxn03147_c0), EC 6.3.2.6
   5'-Phosphoribosyl-4-carboxy-5-aminoimidazole + ATP + L-Aspartate -> SAICAR + ADP + Phosphate + H+  (cytosol)
   Genes: WP_093960030.1

53. 2'-Deoxyadenosine 5'-monophosphate phosphohydrolase (rxn01507_c0), EC 3.1.3.5
   H2O + dAMP -> Phosphate + Deoxyadenosine  (cytosol)
   Genes: WP_093961464.1 or WP_143248649.1 or WP_093960748.1

54. GTP diphosphohydrolase (diphosphate-forming) (rxn00301_c0), EC 3.6.1.19, 3.6.1.8
   H2O + GTP -> PPi + 2 H+ + GMP  (cytosol)
   Genes: WP_198947595.1

55. 2'-Deoxyguanosine 5'-diphosphate:oxidized-thioredoxin 2'-oxidoreductase (rxn05233_c0), EC 1.17.4.1
   GDP + trdrd -> H2O + dGDP + trdox  (cytosol)
   Genes: WP_093960692.1 or (WP_093960617.1 and WP_233133651.1 and WP_093960618.1)

56. ATP diphosphohydrolase (diphosphate-forming) (rxn00063_c0), EC 3.6.1.8
   H2O + ATP -> PPi + AMP + 2 H+  (cytosol)
   Genes: WP_198947595.1

57. 2'-Deoxyinosine-5'-triphosphate pyrophosphohydrolase (rxn02518_c0), EC 3.6.1.-, 3.6.1.19
   dITP + H2O -> dIMP + PPi + 2 H+  (cytosol)
   Genes: WP_093960239.1

58. 2'-Deoxyadenosine 5'-triphosphate:oxydized-thioredoxin 2'-oxidoreductase (rxn05232_c0), EC 1.17.4.2
   ATP + trdrd -> H2O + dATP + trdox  (cytosol)
   Genes: WP_093960038.1

59. rxn04457 (rxn04457_c0)
   5-Hydroxy-2-oxo-4-ureido-2,5-dihydro-1H-imidazole-5-carboxylate -> (R)-Allantoin + CO2  (cytosol)

60. ATP:GDP phosphotransferase (rxn00237_c0), EC 2.7.4.6
   ATP + GDP -> ADP + GTP  (cytosol)

Genes: WP_093960176.1, WP_093961362.1, WP_093959423.1, WP_093959526.1, WP_093960239.1, WP_093961391.1, WP_093959602.1, WP_143248649.1, WP_093960748.1, WP_093961464.1, WP_093961490.1, WP_093959374.1, WP_093960038.1, WP_093960862.1, WP_093960566.1, WP_093961358.1, WP_093960023.1, WP_143248616.1, WP_093960554.1, WP_093960328.1, WP_269843588.1, WP_093960030.1, WP_093959361.1, WP_093959530.1, WP_093959957.1, WP_093961165.1, WP_093960021.1, WP_093960617.1, WP_233133651.1, WP_093960618.1, WP_093961356.1, WP_093961201.1, WP_093961202.1, WP_093961199.1, WP_093961200.1, WP_233133699.1, WP_093961198.1, WP_093960022.1, WP_093961533.1, WP_093959842.1, WP_198947595.1, WP_093960029.1, WP_093960692.1, WP_093959958.1